A KEGG organism pathway
Organism: Acinetobacter baumannii 1656-2 (Prokaryotes > Bacteria > other Gammaproteobacteria > Acinetobacter)
The steps and any description are KEGG's general ones. This genome's genes are matched to them by orthology.

[Reaction sequence 1 (genes listed for only part of it)]
1. D-Erythrose 4-phosphate <=> 4-Phospho-D-erythronate. Reaction R01825. No gene is listed for this step.
2. 4-Phospho-D-erythronate <=> 2-Oxo-3-hydroxy-4-phosphobutanoate. 4-Phospho-D-erythronate + NAD+ <=> 2-Oxo-3-hydroxy-4-phosphobutanoate + NADH + H+ (R04210, EC 1.1.1.290). Catalysed by erythronate-4-phosphate dehydrogenase: ABK1_2937.
3. 2-Oxo-3-hydroxy-4-phosphobutanoate <=> O-Phospho-4-hydroxy-L-threonine. O-Phospho-4-hydroxy-L-threonine + 2-Oxoglutarate <=> 2-Oxo-3-hydroxy-4-phosphobutanoate + L-Glutamate (R05085, EC 2.6.1.52). Catalysed by phosphoserine aminotransferase: ABK1_2913.
4. O-Phospho-4-hydroxy-L-threonine => 2-Amino-3-oxo-4-phosphonooxybutyrate. O-Phospho-4-hydroxy-L-threonine + NAD+ <=> 2-Amino-3-oxo-4-phosphonooxybutyrate + NADH + H+ (R05681, EC 1.1.1.262). Catalysed by 4-hydroxythreonine-4-phosphate dehydrogenase: ABK1_3250.
5. 2-Amino-3-oxo-4-phosphonooxybutyrate => 3-Amino-2-oxopropyl phosphate. 2-Amino-3-oxo-4-phosphonooxybutyrate <=> 3-Amino-2-oxopropyl phosphate + CO2 (R07406, EC 1.1.1.262). Catalysed by 4-hydroxythreonine-4-phosphate dehydrogenase: ABK1_3250.
6. 3-Amino-2-oxopropyl phosphate => Pyridoxine phosphate. 3-Amino-2-oxopropyl phosphate + 1-Deoxy-D-xylulose 5-phosphate <=> Pyridoxine phosphate + Orthophosphate + 2 H2O (R05838, EC 2.6.99.2). Catalysed by pyridoxine 5-phosphate synthase: ABK1_2846.
7. Pyridoxine phosphate => Pyridoxal phosphate. Pyridoxine phosphate + Oxygen <=> Hydrogen peroxide + Pyridoxal phosphate (R00278, EC 1.4.3.5). Catalysed by pyridoxamine 5'-phosphate oxidase: ABK1_3565.

[Further reactions]
O-Phospho-4-hydroxy-L-threonine => 4-Hydroxy-L-threonine. O-Phospho-4-hydroxy-L-threonine + H2O <=> 4-Hydroxy-L-threonine + Orthophosphate (R05086, EC 4.2.3.1). Catalysed by threonine synthase: ABK1_0288.
Pyridoxine <=> Pyridoxal. Pyridoxine + Oxygen <=> Pyridoxal + Hydrogen peroxide (R01711, EC 1.4.3.5). Catalysed by pyridoxamine 5'-phosphate oxidase: ABK1_3565.
Pyridoxamine phosphate => Pyridoxal phosphate. Pyridoxamine phosphate + H2O + Oxygen <=> Pyridoxal phosphate + Ammonia + Hydrogen peroxide (R00277, EC 1.4.3.5). Catalysed by pyridoxamine 5'-phosphate oxidase: ABK1_3565.
Pyridoxamine <=> Pyridoxal. Pyridoxamine + H2O + Oxygen <=> Pyridoxal + Ammonia + Hydrogen peroxide (R01710, EC 1.4.3.5). Catalysed by pyridoxamine 5'-phosphate oxidase: ABK1_3565.

This pathway is Vitamin B6 metabolism - Acinetobacter baumannii 1656-2.
KEGG pathway abx00750
Class: Metabolism > Metabolism of cofactors and vitamins
